allOutput (diCenzo-GC/S_meliloti_pSymA_swapping): Pyruvate metabolism
Organism: an organism or community that the file does not name
10 reactions and 16 genes.
The model file names no subsystems; reactions are grouped by the subsystem or pathway that their identifiers have in BiGG, VMH, KEGG or MetaCyc, so a group may be only a fragment of its pathway.

1. S Lactoylglutathione methylglyoxal lyase isomerizing, EC 4.4.1.5
   (R)-S-Lactoylglutathione <=> GSH + 2-Oxopropanal  (cytosol)
   Genes: smc00290

2. (S)-lactaldehyde:NAD+ oxidoreductase, EC 1.2.1.-, 1.2.1.21, 1.2.1.22
   H2O + NAD + L-Lactaldehyde <=> 2 H+ + NADH + L-Lactate  (cytosol)
   Genes: (smc04385 or smb20891) or (smc02322 and smc02322)

3. (S)-Lactate:ferricytochrome-c 2-oxidoreductase, EC 1.1.2.3
   L-Lactate + 2 Cytochrome c3+ <=> 2 H+ + Pyruvate + 2 Cytochrome c2+  (cytosol)
   Genes: smc01740 or smc01712 or smb20850

4. ATP:pyruvate,orthophosphate phosphotransferase, EC 2.7.9.1
   H+ + ATP + Phosphate + Pyruvate <=> PPi + Phosphoenolpyruvate + AMP  (cytosol)
   Genes: smc00025

5. (R)-Lactate:ferricytochrome-c 2-oxidoreductase, EC 1.1.2.4
   D-Lactate + Cytochrome c3+ <=> H+ + Pyruvate + Cytochrome c2+  (cytosol)
   Genes: smc01455

6. L-Malate glyoxylate-lyase (CoA-acetylating), EC 2.3.3.9, 4.1.3.2
   Acetyl-CoA + H2O + Glyoxalate => H+ + CoA + L-Malate  (cytosol)
   Genes: smc02581

7. (S)-Malate:NADP+ oxidoreductase(oxaloacetate-decarboxylating), EC 1.1.1.40
   NADP + L-Malate => CO2 + NADPH + Pyruvate  (cytosol)
   Genes: smc01126

8. (S)-Malate:NADP+ oxidoreductase(oxaloacetate-decarboxylating), EC 1.1.1.38, 1.1.1.39
   NAD + L-Malate => CO2 + NADH + Pyruvate  (cytosol)
   Genes: smc00169

9. S-(2-Hydroxyacyl)glutathione hydrolase, EC 3.1.2.6
   H2O + (R)-S-Lactoylglutathione => H+ + GSH + D-Lactate  (cytosol)
   Genes: smc00708 or smb20991 or smb20992

10. Acetyl phosphate phosphohydrolase, EC 3.6.1.7
   Acetylphosphate + H2O => 2 H+ + Acetate + Phosphate  (cytosol)
   Genes: smb20590